One subsystem of iPAE1146_Lipopolysaccharide_biosynthesis_fbc_squeezed_with_boundaries (jmueller95/SystemsBiology2019), a genome-scale metabolic model of Pseudomonas aeruginosa PAO1: 51 reactions and 35 genes.
The model file names no subsystems; reactions are grouped by the subsystem or pathway that their identifiers have in BiGG, VMH, KEGG or MetaCyc, so a group may be only a fragment of its pathway.

- UTP + Glucose-1-phosphate <=> UDP-glucose + PPi in the cytoplasm. UTP-glucose-1-phosphate uridylyltransferase (EC 2.7.7.9), encoded by galU.
- 3 UDP-glucose + Pseudomonas aeruginosa LPS core precursor 3 + KDO2-lipidA => 3 UDP + Pseudomonas aeruginosa LPS core precursor 4 + KDO2-lipidA in the cytoplasm. alpha 1,3-glucosyltransferase, encoded by waaG.
- 2 dTDP-rhamnose + Pseudomonas aeruginosa LPS core precursor 4 + KDO2-lipidA => 2 dTDP + Pseudomonas aeruginosa LPS core precursor 5 + KDO2-lipidA in the cytoplasm. L-rhamnotransferase, no gene assigned.
- UDP-glucose + Pseudomonas aeruginosa LPS core precursor 5 + KDO2-lipidA => UDP + Pseudomonas aeruginosa LPS core precursor 6 + KDO2-lipidA in the cytoplasm. b-D-glucosyltransferase, encoded by waaG.
- 3 ATP + Pseudomonas aeruginosa LPS core precursor 6 + KDO2-lipidA => 3 H+ + 3 ADP + Pseudomonas aeruginosa LPS core precursor 7 + KDO2-lipidA in the cytoplasm. Pseudomonas aeruginosa LPS lumped 2,4,and 6 heptokinases, encoded by waaP and PA5008.
- L-Alanine + Carbamoylphosphate + Pseudomonas aeruginosa LPS core precursor 7 + KDO2-lipidA => H2O + Phosphate + Pseudomonas aeruginosa LPS core + KDO2-lipidA in the cytoplasm. Pseudomonas aeruginosa LPS lumped L-ala and CONH2 addition reaction, no gene assigned.
- Man(2NAc3N)(3,-CH3C=NH)A-(beta1,4)-Man(2NAc3NAc)A-(beta1,3)-Fuc2NAc-PP-Undecaprenyl + Pseudomonas aeruginosa LPS core + KDO2-lipidA <=> Bactoprenyl diphosphate + Pseudomonas aeruginosa B-band lipopolysaccharide in the cytoplasm. Pseudomonas aeruginosa LPS B band synthesis, encoded by wzx and wzy and wzz.
- Pseudomonas aeruginosa LPS core + KDO2-lipidA + Rha-(a1,2)-Rha-(a1,3)-Rha-(a1,3)-Rha-(a1,3)-N-acetylglucosamine pyrophosphorylundecaprenol => Bactoprenyl diphosphate + Pseudomonas aeruginosa A-band lipopolysaccharide in the cytoplasm. Pseudomonas aeruginosa LPS A-band synthesis, no gene assigned.
- UDP-N-acetyl fucosamine + Undecaprenylphosphate <=> UMP + Fuc2NAc-PP-Undecaprenyl in the cytoplasm. Fuc2NAc-PP-undecap synthesis, encoded by wbpL.
- H2O + UDP-2-NH-(3OH-C12:0),3-O-(3OH-C10:0)glucosamine <=> 2 H+ + UMP + Pseudomonas aeruginosa Lipid X in the cytoplasm. UDP-diacyl-GlcN pyrophosphatase, encoded by PA1792.
- Undecaprenylphosphate + UDP-N-acetylglucosamine <=> UMP + Undecaprenyl diphospho N-acetyl-glucosamine in the cytoplasm. GlcNac-pyrophosphorylundecaprenol synthesis (EC 2.7.8.33), encoded by wbpL.
- Fuc2NAc-PP-Undecaprenyl + UDP-N-acetyl-D-mannosamine (2NAc(CH3C=NH)) acid <=> UMP + Man(2NAc3NAc)A-(beta1,3)-Fuc2NAc-PP-Undecaprenyl in the cytoplasm. Man(2NAc3NAc)A-(beta1,3)-Fuc2NAc-PP-undecap synthesis, encoded by wbpJ.
- UDP-N-acetyl-D-manosamine (2NAc3NAc) acid + Man(2NAc3NAc)A-(beta1,3)-Fuc2NAc-PP-Undecaprenyl <=> Man(2NAc3N)(3,-CH3C=NH)A-(beta1,4)-Man(2NAc3NAc)A-(beta1,3)-Fuc2NAc-PP-Undecaprenyl + UMP in the cytoplasm. Man(2NAc3N)(3,-CH3C=NH)A-(beta1,4)-Man(2NAc3NAc)A-(beta1,3)-Fuc2NAc-PP-undecap synthesis, encoded by wbpH.
- GDP-D-rhamnose + Undecaprenyl diphospho N-acetyl-glucosamine => UMP + Rha-(alpha1,3)-N-acetylglucosamine pyrophosphorylundecaprenol in the cytoplasm. Rha-(a1,3)-GlcNac-pyrophosphorylundecaprenol synthesis, encoded by wbpZ.
- 2 GDP-D-rhamnose + Rha-(alpha1,3)-N-acetylglucosamine pyrophosphorylundecaprenol => 2 GMP + Rha-(a1,3)-Rha-(a1,3)-Rha-(a1,3)-N-acetylglucosamine pyrophosphorylundecaprenol in the cytoplasm. Rha-(a1,3)-Rha-(a1,3)-Rha-(a1,3)-GlcNac-pyrophosphorylundecaprenol synthesis, encoded by wbpY.
- GDP-D-rhamnose + Rha-(a1,3)-Rha-(a1,3)-Rha-(a1,3)-N-acetylglucosamine pyrophosphorylundecaprenol => GMP + Rha-(a1,2)-Rha-(a1,3)-Rha-(a1,3)-Rha-(a1,3)-N-acetylglucosamine pyrophosphorylundecaprenol in the cytoplasm. A-band O-antigen synthesis, encoded by wbpX.
- UDP-2-NH-(3OH-C12:0),3-O-(3OH-C10:0)glucosamine + Pseudomonas aeruginosa Lipid X <=> H+ + UDP + Pseudomonas Lipid A Disaccharide in the cytoplasm. pseudomonas Lipid A disaccaride synthase (EC 2.4.1.182), encoded by lpxB.
- ATP + Pseudomonas Lipid A Disaccharide <=> H+ + ADP + Pseudomonas aeruginosa Lipid A precursor in the cytoplasm. Pseudomonas Tetraacyldisaccharide 4'kinase, encoded by lpxK.
- Dodecanoyl-ACP + 2-hydroxydodecanoyl-[acyl-carrier protein] + Pseudomonas aeruginosa Lipid A precursor <=> 2 ACP + Pseudomonas aeruginosa Lipid A in the cytoplasm. Pseudomonas Lipid A Reaction, encoded by PA0011 or PA3242.
- 2 Dodecanoyl-ACP + Pseudomonas aeruginosa Lipid A precursor <=> 2 ACP + Pseudomonas aeruginosa Lipid A in the cytoplasm. Pseudomonas lipid A reaction 2, encoded by PA3242.
- (R)-3-Hydroxydecanoyl-[acyl-carrier protein] + UDP-N-acetylglucosamine <=> ACP + UDP-3-O-(3OH-C10:0)-N-acetylglucosamine in the cytoplasm. acyl-[acyl-carrier-protein]-UDP-N-acetylglucosamine O-acyltransferase, encoded by lpxA.
- D-3-Hydroxydodecanoyl-[acp] + UDP-3-O-(3OH-C10:0)-D-glucosamine <=> H+ + ACP + UDP-2-NH-(3OH-C12:0),3-O-(3OH-C10:0)glucosamine in the cytoplasm. Pseudomonas UDP-3-O-(acyl)glucosamine acyltransferase, encoded by lpxD.
- H2O + UDP-3-O-(3OH-C10:0)-N-acetylglucosamine <=> Acetate + UDP-3-O-(3OH-C10:0)-D-glucosamine in the cytoplasm. UDP-3-0-acyl N-acetylglucosamine deacetylase, encoded by lpxC.
- Pseudomonas aeruginosa Lipid A + CMP-KDO <=> H+ + CMP + Pseudomonas aeruginosa KDO-lipidA in the cytoplasm. 3-deoxy-D-manno-octulosonic acid transferase, encoded by waaA.
- CMP-KDO + Pseudomonas aeruginosa KDO-lipidA <=> H+ + CMP + Pseudomonas aeruginosa KDO2-lipidA in the cytoplasm. 3-deoxy-D-manno-octulosonic acid transferase, encoded by waaA.
- ADP-L-glycero-D-manno-heptose + Pseudomonas aeruginosa KDO2-lipidA => ADP + Pseudomonas aeruginosa LPS core precursor 1 + KDO2-lipidA in the cytoplasm. heptosyltransferase I, encoded by waaC.
- ADP-L-glycero-D-manno-heptose + Pseudomonas aeruginosa LPS core precursor 1 + KDO2-lipidA => ADP + Pseudomonas aeruginosa LPS core precursor 2 + KDO2-lipidA in the cytoplasm. heptosyltransferase II, encoded by waaF.
- UDP-galactose + Pseudomonas aeruginosa LPS core precursor 2 + KDO2-lipidA => UDP + Pseudomonas aeruginosa LPS core precursor 3 + KDO2-lipidA in the cytoplasm. alpha 1,3-glucosyltransferase, encoded by waaG.
- UDP-N-acetylglucosamine <=> UDP-N-acetyl-D-mannosamine in the cytoplasm. UDP-N-acetylglucosamine 2-epimerase (EC 5.1.3.14), encoded by wbpI.
- NH3 + UDP-N-acetyl-D-mannosamine <=> H+ + UDP-N-acetyl-D-mannosamine-3-N in the cytoplasm. UDP-N-acetyl-mannosamine aminase, encoded by wbpE.
- UDP-N-acetyl-D-mannosamine-3-N <=> H+ + UDP-N-acetyl-D-mannosamine (2NAc3N) acid in the cytoplasm. UDP-N-acetyl-mannosamine-3-N dehydrogenase, encoded by wbpA.
- UDP-N-acetyl-D-mannosamine (2NAc3N) acid => UDP-N-acetyl-D-mannosamine (2NAc(CH3C=NH)) acid in the cytoplasm. UDP-N-acetyl-mannosamine (2NAc3N) acid (CH3C=NH) addase, no gene assigned.
- H2O + Phosphoenolpyruvate + D-Arabinose5-phosphate => H+ + Phosphate + 3-Deoxy-D-manno-octulosonate8-phosphate in the cytoplasm. 2-dehydro-3-deoxy-phosphooctonate aldolase (EC 2.5.1.55, 4.1.2.16), encoded by kdsA.
- H2O + 3-Deoxy-D-manno-octulosonate8-phosphate => H+ + Phosphate + KDO in the cytoplasm. 3-deoxy-manno-octulosonate-8-phosphatase (EC 3.1.3.45), encoded by PA4458.
- CTP + KDO => PPi + CMP-KDO in the cytoplasm. 3-deoxy-manno-octulosonate cytidylyltransferase (EC 2.7.7.38), encoded by kdsB.
- Sedoheptulose7-phosphate <=> D-Glycero-D-manno-heptose7-phosphate in the cytoplasm. sedoheptulose 7-phosphate isomerase (EC 5.-.-.-), encoded by PA4425.
- ATP + D-Glycero-D-manno-heptose7-phosphate <=> ADP + D-Glycero-D-manno-heptose1-7-bisphosphate in the cytoplasm. D-glycero-D-manno-heptose 7-phosphate kinase (EC 2.7.-.-, 2.7.1.-), encoded by rfaE.
- H2O + D-Glycero-D-manno-heptose1-7-bisphosphate => H+ + Phosphate + D-Glycero-D-manno-heptose1-phosphate in the cytoplasm. D-glycero-D-manno-heptose 1,7-bisphosphate phosphatase (EC 3.1.-.-), encoded by PA0006.
- ATP + D-Glycero-D-manno-heptose1-phosphate <=> PPi + ADP-D-glycero-D-manno-heptose in the cytoplasm. D-glycero-D-manno-hepose 1-phosphate adenyltransferase (EC 2.7.-.-, 2.7.7.-), encoded by rfaE.
- ADP-D-glycero-D-manno-heptose => ADP-L-glycero-D-manno-heptose in the cytoplasm. ADP-D-glycero-D-manno-heptose epimerase (EC 5.1.3.20), encoded by rfaD.
- D-Arabinose5-phosphate <=> D-Ribulose5-phosphate in the cytoplasm. arabinose-5-phosphate isomerase (EC 5.3.1.13), encoded by PA4457.
Boundary reactions, cytoplasm, enters the system: ATP; ATP; ADP; PPi; Sedoheptulose7-phosphate.
Boundary reactions, cytoplasm, leaves the system: ATP; ATP; ADP; PPi; Sedoheptulose7-phosphate.

Genes: PA0011, PA3242, wzx, wzy, wzz, waaP, PA5008, PA0006, PA1792, galU, kdsB, lpxK, wbpL, wbpJ, wbpI, wbpH, wbpE, wbpA, rfaD, kdsA, lpxB, lpxA, lpxD, lpxC, PA4425, PA4457, PA4458, waaA, rfaE, waaG, waaC, waaF, wbpZ, wbpY, wbpX

Subsystem: Lipopolysaccharide biosynthesis